One subsystem of Generic genome-scale metabolic model of Homo sapiens (QuantitativeBiology/ai-hackathon-humangem), a genome-scale metabolic model of Homo sapiens: 15 reactions and 10 genes.

1. hydroxide to dehydroascorbic acid conversion
   hydroxide + monodehydroascorbate => dehydroascorbic acid + H2O  (cytosol)
   Evidence: PMID 11160563

2. ascorbate to dehydroascorbic acid conversion, EC 1.8.5.-
   ascorbate + lipoic acid <=> dehydroascorbic acid + dihydrolipoate  (cytosol)
   Evidence: PMID 11160563

3. glutaredoxin (dehydroascorbic acid)
   dehydroascorbic acid + H+ + NADPH => ascorbate + NADP+  (cytosol)
   Genes: GLRX2 or GLRX

4. ascorbate to dehydroascorbic acid conversion
   ascorbate + 2 H+ + 2 O2- => dehydroascorbic acid + 2 H2O2  (cytosol)

5. glutathione:dehydroascorbate oxidoreductase
   dehydroascorbic acid + 2 GSH => ascorbate + GSSG  (cytosol)

6. L-Dehydroascorbate lactonohydrolase
   dehydroascorbic acid + H2O => 2,3-diketo-L-gulonate  (cytosol)

7. 2,3-diketo-L-gulonate decarboxylation
   2,3-diketo-L-gulonate + H2O => CO2 + L-lyxonate  (cytosol)

8. 2,3-diketo-L-gulonate decarboxylation
   2,3-diketo-L-gulonate + H2O => CO2 + L-xylonate  (cytosol)

9. 2,3-diketo-L-gulonate to oxalate conversion
   2,3-diketo-L-gulonate + H2O2 => 2 H+ + oxalate + threonate  (cytosol)

10. 2,3-diketo-L-gulonate hydrolysis
   2,3-diketo-L-gulonate + H2O => H+ + L-erythrulose + oxalate  (cytosol)

11. sterol esterase (lipoyllysine), EC 3.1.1.13
   H2O + lipoyllysine <=> lipoic acid + lysine  (cytosol)
   Genes: LIPA or CEL
   Evidence: PMID 2502979

12. D-glucurono-6,3-lactone hydrolysis
   D-glucurono-6,3-lactone + H2O <=> glucuronate + H+  (endoplasmic reticulum)

13. L-Gulono-1,4-lactone lactonohydrolase, EC 3.1.1.17
   H2O + L-gulono-1,4-lactone => H+ + L-gulonate  (endoplasmic reticulum)
   Genes: RGN Closed in the default model.

14. D-glucurono-6,3-lactone reduction
   D-glucurono-6,3-lactone + H+ + NADPH <=> L-gulono-1,4-lactone + NADP+  (cytosol)

15. D-Glucuronolactone:NAD+ oxidoreductase, EC 1.2.1.3
   D-glucurono-6,3-lactone + 2 H2O + NAD+ => D-glucarate + 3 H+ + NADH  (cytosol)
   Genes: ALDH3A2 or ALDH2 or ALDH1B1 or ALDH9A1 or ALDH7A1

Subsystem: Ascorbate and aldarate metabolism